Model Exported from COBRA Toolbox (emilpaulitz/PCM): MetaCyc:L-lysine biosynthesis VI
Organism: an organism or community that the file does not name
7 reactions and 10 genes.

- Adenosine 5-triphosphate + Aspartate => Adenosine 5-diphosphate + Aspartyl-4-phosphate in the chloroplast. ATP:L-aspartate 4-phosphotransferase (EC 2.7.2.4), encoded by EPI10_013968 or lcl_SMMG02000006.1_prot_KAA3468446.1_251.
- Nicotinamide adenine dinucleotide phosphate + Orthophosphate + Aspartate 4-semialdehyde <=> Nicotinamide adenine dinucleotide phosphate - reduced + H+, proton + Aspartyl-4-phosphate in the chloroplast. L-Aspartate-4-semialdehyde:NADP+ oxidoreductase (phosphorylating) (EC 1.2.1.11), encoded by EPI10_010003.
- alpha-Ketoglutarate, 2-Oxoglutarate + Diaminopimelate <=> H2O, water + Glutamate + H+, proton + 2,3,4,5-Tetrahydrodipicolinate in the chloroplast. LL-2,6-diaminoheptanedioate:2-oxoglutarate aminotransferase (EC 2.6.1.83), encoded by EPI10_004452 or lcl_SMMG02000002.1_prot_KAA3482187.1_66.
- H2O, water + Glutamate + H+, proton + 2,3,4,5-Tetrahydrodipicolinate => alpha-Ketoglutarate, 2-Oxoglutarate + Diaminopimelate in the chloroplast. DAP aminotransferase (EC 2.6.1.83), encoded by EPI10_004452 or lcl_SMMG02000002.1_prot_KAA3482187.1_66. KEGG R07613.
- Diaminopimelate <=> meso-Diaminopimelate in the chloroplast. LL-2,6-Diaminoheptanedioate 2-epimerase (EC 5.1.1.7), encoded by EPI10_008168.
- H+, proton + meso-Diaminopimelate => CO2, carbon dioxide + Lysine in the chloroplast. DAP decarboxylase (EC 4.1.1.20), encoded by EPI10_009981 or EPI10_029334 or lcl_SMMG02000009.1_prot_KAA3462891.1_3386. KEGG R00451.
- Pyruvate + Aspartate 4-semialdehyde => H2O, water + H+, proton + (2S,4S)-4-Hydroxy-2,3,4,5-tetrahydrodipicolinate in the chloroplast. Tetrahydrodipicolinate synthase (EC 4.3.3.7), encoded by lcl_SMMG02000009.1_prot_KAA3462175.1_2652. KEGG R10147.

Genes: EPI10_013968, lcl_SMMG02000006.1_prot_KAA3468446.1_251, EPI10_010003, EPI10_008168, EPI10_004452, lcl_SMMG02000002.1_prot_KAA3482187.1_66, lcl_SMMG02000009.1_prot_KAA3462175.1_2652, EPI10_009981, EPI10_029334, lcl_SMMG02000009.1_prot_KAA3462891.1_3386